13568_2018_635_MOESM2_ESM (zoey-rw/soil_microbe_GEMs): Glycolysis / Gluconeogenesis
Organism: an organism or community that the file does not name
19 reactions and 18 genes.
The model file names no subsystems; reactions are grouped by the subsystem or pathway that their identifiers have in BiGG, VMH, KEGG or MetaCyc, so a group may be only a fragment of its pathway.

reaction | equation | compartment | EC | gene rule | PMID
R00341: ATP:oxaloacetate carboxy-lyase (transphosphorylating;phosphoenolpyruvate-forming) | ATP + Oxaloacetate -> CO2 + ADP + Phosphoenolpyruvate | cytoplasm | 4.1.1.49 | Nmar_0392 | -
R00658: 2-phospho-D-glycerate hydro-lyase (phosphoenolpyruvate-forming) | 2-Phospho-D-glycerate <-> H2O + Phosphoenolpyruvate | cytoplasm | 4.2.1.11 | Nmar_0317 | -
R00754: ethanol:NAD + oxidoreductase | NAD + Ethanol <-> H+ + NADH + Acetaldehyde | cytoplasm | 1.1.1.1, 1.1.1.71 | Nmar_0523 or Nmar_1193 | -
R00710: aldehyde dehydrogenase (acetaldehyde, NAD) | NAD + H2O + Acetaldehyde -> Acetate + H+ + NADH | cytoplasm | 1.2.1.3, 1.2.1.5 | Nmar_1608 | -
R00235: Acetate:CoA ligase (AMP-forming) | ATP + Acetate + CoA -> AMP + PPi + Acetyl-CoA | cytoplasm | 6.2.1.1 | Nmar_0866 or Nmar_0701 | -
R01196: pyruvate:ferredoxin 2-oxidoreductase (CoA-acetylating) | CO2 + 2 H+ + Acetyl-CoA + 2 Reducedferredoxin -> Pyruvate + CoA + 2 Oxidizedferredoxin | cytoplasm | 1.2.7.1, 1.2.7.- | - | - Closed in the default model.
R00014: pyruvate:thiamin diphosphate acetaldehydetransferase (decarboxylating) | Pyruvate + TPP -> CO2 + 2-Hydroxyethyl-ThPP | cytoplasm | 1.2.4.1, 2.2.1.6, 4.1.1.1 | Nmar_1072 and Nmar_1071 | -
R00703: (S)-Lactate:NAD + oxidoreductase | H+ + Pyruvate + NADH -> NAD + L-Lactate | cytoplasm | 1.1.1.27 | Nmar_0676 | -
R01015: D-glyceraldehyde-3-phosphate aldose-ketose-isomerase | Glyceraldehyde3-phosphate <-> Glycerone-phosphate | cytoplasm | 5.3.1.1 | Nmar_0950 | -
R01061: D-glyceraldehyde-3-phosphate:NAD + oxidoreductase (phosphorylating) | NAD + Phosphate + Glyceraldehyde3-phosphate <-> H+ + NADH + 1,3-Bisphospho-D-glycerate | cytoplasm | 1.2.1.12, 1.2.1.59 | Nmar_0831 | -
R01512: ATP:3-phospho-D-glycerate 1-phosphotransferase | ATP + 3-Phosphoglycerate <-> ADP + 1,3-Bisphospho-D-glycerate | cytoplasm | 2.7.2.3 | Nmar_0500 | -
R01662: 3-phospho-D-glycerate 1,2-phosphomutase | 1,3-Bisphospho-D-glycerate <-> DPG | cytoplasm | 5.4.2.1, 5.4.2.4 | Nmar_0181 or Nmar_0537 | -
R01516: 2,3-bisphospho-D-glycerate 2-phosphohydrolase | H2O + DPG -> Phosphate + 3-Phosphoglycerate | cytoplasm | 3.1.3.13 | - | -
R01518: D-phosphoglycerate 2,3-phosphomutase | 2-Phospho-D-glycerate <-> 3-Phosphoglycerate | cytoplasm | 5.4.2.1 | Nmar_0537 or Nmar_0181 | -
R04780: beta-D-Fructose 1,6-bisphosphate 1-phosphohydrolase | H2O + D-fructose-1,6-bisphosphate -> Phosphate + D-fructose-6-phosphate | cytoplasm | 3.1.3.11 | Nmar_1035 | -
R02740: alpha-D-Glucose 6-phosphate ketol-isomerase | D-glucose-6-phosphate <-> D-fructose-6-phosphate | cytoplasm | 5.3.1.9 | Nmar_0167 | -
R03321: beta-D-Glucose 6-phosphate ketol-isomerase | beta-D-Glucose 6-phosphate <-> D-fructose-6-phosphate | cytoplasm | 5.3.1.9 | Nmar_0167 | -
R08639: alpha-D-glucose 1,6-phosphomutase | Glucose-1-phosphate <-> D-glucose-6-phosphate | cytoplasm | 5.4.2.2, 5.4.2.5 | Nmar_0224 | -
R02739: alpha-D-Glucose 6-phosphate ketol-isomerase | D-glucose-6-phosphate <-> beta-D-Glucose 6-phosphate | cytoplasm | 5.1.3.15, 5.3.1.9 | Nmar_0167 | -

Genes: Nmar_1072, Nmar_1071, Nmar_0866, Nmar_0701, Nmar_0392, Nmar_0317, Nmar_0523, Nmar_1193, Nmar_0950, Nmar_0831, Nmar_0500, Nmar_0537, Nmar_0181, Nmar_0167, Nmar_1035, Nmar_0224, Nmar_0676, Nmar_1608